KBase model GCF_000525675.1, a genome-scale metabolic model of Bdellovibrio bacteriovorus W: subsystems with one or two reactions
The model file names no subsystems; reactions are grouped by the subsystem or pathway that their identifiers have in BiGG, VMH, KEGG or MetaCyc, so a group may be only a fragment of its pathway.

Biosynthesis of siderophore group nonribosomal peptides
- H2O + Isochorismate -> Pyruvate + 2,3-Dihydroxy-2,3-dihydrobenzoate in the cytosol. Isochorismate pyruvate-hydrolase (EC 3.3.2.1), encoded by BDW_RS13215.

Benzoate degradation
- NADP + (S)-3-Hydroxybutyryl-CoA <-> NADPH + H+ + Acetoacetyl-CoA in the cytosol. (S)-3-Hydroxybutanoyl-CoA:NADP+ oxidoreductase (EC 1.1.1.157), encoded by BDW_RS08045.

superpathway of (Kdo)2-lipid A biosynthesis
- D-Arabinose5-phosphate <-> D-Ribulose5-phosphate in the cytosol. D-arabinose-5-phosphate aldose-ketose-isomerase (EC 5.3.1.13), encoded by BDW_RS02760.

(aminomethyl)phosphonate degradation
- H2O + PPi -> 2 Phosphate + H+ in the cytosol. diphosphate phosphohydrolase (EC 3.6.1.1), encoded by BDW_RS13140.

Methionine Metabolism
- L-Serine + Homocysteine <-> H2O + Cystathionine in the cytosol. L-Serine hydro-lyase (adding homocysteine) (EC 4.2.1.22), encoded by BDW_RS13705.

Cysteine Metabolism
- H2S2O3 + O-Acetyl-L-serine + trdrd -> Acetate + H+ + Sulfite + L-Cysteine + trdox in the cytosol. O3-acetyl-L-serine:thiosulfate 2-amino-2-carboxyethyltransferase (reducing, L-cysteine-forming) (EC 2.5.1.47, 2.5.1.49), encoded by BDW_RS06010.

Transport, Vacuolar
- H2O [cytosol] -> H2O [extracellular space]. H2Ot5, no gene assigned.

Inositol phosphate metabolism
- H2O + Inositol 1-phosphate -> Phosphate + L-Inositol in the cytosol. 1D-myo-Inositol 1-phosphate phosphohydrolase (EC 3.1.3.25), encoded by BDW_RS12045.
- H2O + Inositol 4-phosphate -> Phosphate + L-Inositol in the cytosol. 1D-myo-Inositol 4-phosphate phosphohydrolase (EC 3.1.3.25), encoded by BDW_RS12045.

Purine and Pyrimidine Biosynthesis
- S-Dihydroorotate + Menaquinone 8 -> Orotate + Menaquinol 8 in the cytosol. dihydroorotic acid (menaquinone-8) (EC 1.3.3.1), encoded by BDW_RS02480.

Cyanoamino acid metabolism
- L-Glutamate + L-3-Cyanoalanine <-> H2O + gamma-Glutamyl-beta-cyanoalanine in the cytosol. (5-Glutamyl)-peptide:amino-acid 5-glutamyltransferase (EC 2.3.2.2), encoded by BDW_RS11540.

Nitrogen metabolism
- H2O + NO + Oxidized azurin <-> 2 H+ + Nitrite + Reduced azurin in the cytosol. nitric-oxide:oxidized azurin oxidoreductase (EC 1.7.2.1), encoded by BDW_RS09420.
- H+ + H2CO3 <-> H2O + CO2 in the cytosol. carbonate hydro-lyase (carbon-dioxide-forming) (EC 4.2.1.1), encoded by BDW_RS14230 and BDW_RS13375.

Teichoic acid biosynthesis
- Isopentenyldiphosphate + all-trans-Hexaprenyl diphosphate -> PPi + H+ + all-trans-Heptaprenyl diphosphate in the cytosol. trans-hexaprenyltranstransferase (EC 2.5.1.-, 2.5.1.30), encoded by BDW_RS01930.

Carbon fixation in photosynthetic organisms
- Sedoheptulose 1,7-bisphosphate <-> Glycerone-phosphate + D-Erythrose4-phosphate in the cytosol. Sedoheptulose 1,7-bisphosphate D-glyceraldehyde-3-phosphate-lyase (EC 4.1.2.-, 4.1.2.13), encoded by BDW_RS08560.
- D-fructose-6-phosphate + Glyceraldehyde3-phosphate <-> D-Xylulose5-phosphate + D-Erythrose4-phosphate in the cytosol. D-Fructose 6-phosphate:D-glyceraldehyde-3-phosphate glycolaldehyde transferase (EC 2.2.1.1), encoded by BDW_RS12650.

Peptidoglycan Metabolism
- ATP + NH3 + Undecaprenyl-diphospho-N-acetylmuramoyl-(N-acetylglucosamine)-L-alanyl-D-glutamyl-L-lysyl-D-alanyl-D-alanine -> ADP + Phosphate + H+ + Undecaprenyl-diphospho-N-acetylmuramoyl-(N-acetylglucosamine)-L-alanyl-D-glutaminyl-L-lysyl-D-alanyl-D-alanine in the cytosol. Undecaprenyl-diphospho-N-acetylmuramoyl-(N-acetylglucosamine)- (EC 6.3.1.2), encoded by BDW_RS00945.

Aminobenzoate degradation
- H2O + Benzamide -> NH3 + Benzoate in the cytosol. Acylamide aminohydrolase (EC 3.5.1.4), encoded by BDW_RS03225.

Pentose and glucuronate interconversions
- UTP + Glucose-1-phosphate <-> PPi + UDP-glucose in the cytosol. UTP:alpha-D-glucose-1-phosphate uridylyltransferase (EC 2.7.7.9), encoded by BDW_RS13535.

Galactose metabolism
- ATP + D-Tagatose 6-phosphate <-> ADP + H+ + D-Tagatose 1,6-biphosphate in the cytosol. ATP:D-tagatose-6-phosphate 1-phosphotransferase (EC 2.7.1.11, 2.7.1.144, 2.7.1.56), encoded by BDW_RS07720 or BDW_RS12310.
- UDP-glucose <-> UDP-galactose in the cytosol. UDPglucose 4-epimerase (EC 5.1.3.2), encoded by BDW_RS05980.

Lipoic acid metabolism
- ATP + Lipoate <-> PPi + Lipoyl-AMP in the cytosol. ATP:lipoate adenylyltransferase (EC 2.7.7.63), encoded by BDW_RS09095.

superoxide radicals degradation
- 2 H+ + 2 O2- -> O2 + H2O2 in the cytosol. Superoxide:superoxide oxidoreductase (EC 1.15.1.1), encoded by BDW_RS13025 or BDW_RS01060.

superpathway of chorismate metabolism
- H2O + GTP -> Formate + H+ + 7,8-Dihydroneopterin 3'-triphosphate in the cytosol. GTP 7,8-8,9-dihydrolase (EC 3.5.4.16), encoded by BDW_RS09160 or BDW_RS08895.
- 1-4-Dihydroxy-2-naphthoate + Farnesylfarnesylgeraniol -> CO2 + PPi + 2-Demethylmenaquinol 8 in the cytosol. 1,4-dihydroxy-2-naphthoate octaprenyltransferase (EC 2.5.1.74), no gene assigned.

Alternate Carbon Metabolism
- Acetyl-CoA + Maltose -> CoA + Acetyl-maltose in the cytosol. Acetyl-CoA:maltose O-acetyltransferase (EC 2.3.1.79), encoded by BDW_RS04665.

Citric Acid Cycle
- Fumarate + Menaquinol 8 <-> Succinate + Menaquinone 8 in the cytosol. fumarate reductase (EC 1.3.99.1), encoded by BDW_RS00100 or (BDW_RS00105 and BDW_RS00100).
- Fumarate + 2-Demethylmenaquinol 8 <-> Succinate + 2-Demethylmenaquinone 8 in the cytosol. fumarate reductase (EC 1.3.99.1), encoded by BDW_RS00100 or (BDW_RS00105 and BDW_RS00100).

Polyketide sugar unit biosynthesis
- 2-Oxoglutarate + dTDP-4-amino-4,6-dideoxy-D-glucose <-> L-Glutamate + dTDP-4-oxo-6-deoxy-D-glucose in the cytosol. dTDP-4-amino-4,6-dideoxy-D-glucose:2-oxoglutarate aminotransferase (EC 2.6.1.33), encoded by BDW_RS06715.

Oxidoreduction of electron transfer metabolites
- NADH [cytosol] + 4.5 H+ [cytosol] + Ubiquinone-8 [cytosol] <-> NAD [cytosol] + 3.5 H+ [extracellular space] + Ubiquinol-8 [cytosol]. NADH dehydrogenase (ubiquinone-8 & 3.5 protons) (EC 1.6.5.3), encoded by BDW_RS11145 and BDW_RS14010 and BDW_RS14030 and BDW_RS11160 and BDW_RS14005 and BDW_RS11155 and BDW_RS14020 and BDW_RS11165 and BDW_RS14000 and BDW_RS14025 and BDW_RS11150 and BDW_RS11140 and BDW_RS14015.

rubber biosynthesis
- Isopentenyldiphosphate + Farnesyldiphosphate -> PPi + H+ + trans,trans,cis-Geranylgeranyl diphosphate in the cytosol. Farnesyl diphosphate:Isopentenyl diphosphate farnesyl cistransferase (EC 2.5.1.-), encoded by BDW_RS13585.

Lipid A-core biosynthesis (E. coli K-12)
- 3 H+ + kdo2-lipid a + ADP-L-glycero-D-manno-heptose -> ADP + heptosyl-kdo2-lipidA in the cytosol. heptosyltransferase I (LPS core synthesis) (EC 2.4.-.-), no gene assigned.
- ADP-L-glycero-D-manno-heptose + heptosyl-kdo2-lipidA <-> ADP + heptosyl-heptosyl-kdo2-lipidA in the cytosol. heptosyltransferase II (LPS core synthesis) (EC 2.-.-.-), encoded by BDW_RS08665 and BDW_RS05065.

ATP biosynthesis
- ADP [cytosol] + Phosphate [cytosol] + 4 H+ [extracellular space] <-> H2O [cytosol] + ATP [cytosol] + 3 H+ [cytosol]. F(1)-ATPase (EC 3.6.3.14, 7.1.2.2), encoded by BDW_RS14065 and BDW_RS14050 and BDW_RS00040 and BDW_RS14070 and BDW_RS14060 and BDW_RS14055.

D-Alanine metabolism
- L-Alanine <-> D-Alanine in the cytosol. alanine racemase (EC 5.1.1.1), encoded by BDW_RS11275.
- ATP + 2 D-Alanine -> ADP + Phosphate + H+ + Ala-Ala in the cytosol. D-AlanineD-Alanine ligase (ADP-forming) (EC 6.3.2.4), no gene assigned.

Butanoate metabolism
- ATP + CoA + Acetoacetate -> PPi + AMP + H+ + Acetoacetyl-CoA in the cytosol. Acetoacetate:CoA ligase (AMP-forming) (EC 6.2.1.16), encoded by BDW_RS06585 and BDW_RS11380.

aerobic respiration I (cytochrome c)
- NADH + H+ + Ubiquinone-8 -> NAD + Ubiquinol-8 in the cytosol. dihydronicotinamide adenine dinucleotide-coenzyme Q reductase (EC 1.6.5.2, 1.6.5.3, 1.6.5.9), encoded by BDW_RS01185.
- Succinate + Ubiquinone-8 <-> Fumarate + Ubiquinol-8 in the cytosol. fumarate reductase complex (i.e. FRD, involved in anaerobic respiration, repressed in aerobic respiration) (EC 1.3.5.1, 1.3.99.1), encoded by BDW_RS00100 or (BDW_RS00105 and BDW_RS00100).

ophiobolin F biosynthesis
- Isopentenyldiphosphate + Geranylgeranyl diphosphate -> PPi + H+ + pendp in the cytosol. geranylgeranyl-diphosphate:isopentenyl-diphosphate transtransferase (EC 2.5.1.81), encoded by BDW_RS01930.

Quinone Biosynthesis
- Isopentenyldiphosphate + pendp -> PPi + H+ + all-trans-Hexaprenyl diphosphate in the cytosol. PPTT (EC 2.5.1.-, 2.5.1.33), encoded by BDW_RS01930.

Selenocompound metabolism
- H2O + ATP + Selenide <-> Phosphate + AMP + 2 H+ + Selenophosphate in the cytosol. ATP:selenide, water phosphotransferase (EC 2.7.9.3), encoded by BDW_RS08325.

Transport, extracellular
- Phosphate [extracellular space] + 3 Na+ [extracellular space] <-> Phosphate [cytosol] + 3 Na+ [cytosol]. phosphate transport in/out via three Na+ symporter (EC 2.A.58.-.-), encoded by BDW_RS08145.
- Ca2+ [extracellular space] + H+ [cytosol] -> Ca2+ [cytosol] + H+ [extracellular space]. calcium transport in/out via proton antiporter (EC 2.A.19.-.-), no gene assigned.

long-chain fatty acid activation
- ATP + CoA + ocdca -> PPi + AMP + H+ + strcoa in the cytosol. acyl-coenzyme A ligase (EC 6.2.1.3), encoded by BDW_RS06585 and BDW_RS11380.
- ATP + CoA + Myristic acid -> PPi + AMP + H+ + Myristoyl-CoA in the cytosol. acyl-coenzyme A ligase (EC 6.2.1.3), encoded by BDW_RS06585 and BDW_RS11380.

Valine, leucine, and isoleucine metabolism
- NAD + 3-Hydroxyisobutyrate <-> NADH + H+ + 3-Oxo-2-methylpropanoate in the cytosol. 3-Hydroxy-2-methylpropanoate:NAD+ oxidoreductase (EC 1.1.1.31), encoded by BDW_RS06705.

Carbon fixation pathways in prokaryotes
- Fumarate + FADH2 -> FAD + Succinate + H+ in the cytosol. Succinate:(acceptor) oxidoreductase (EC 1.3.99.1), encoded by BDW_RS00105 and BDW_RS00100.

superpathway of cytosolic glycolysis (plants), pyruvate dehydrogenase and TCA cycle
- NAD + CoA + 2-Oxoglutarate <-> NADH + CO2 + Succinyl-CoA in the cytosol. 2-Oxoglutarate dehydrogenase complex (EC 1.2.1.M9, 1.2.4.2, 1.8.1.4), encoded by BDW_RS09685 or BDW_RS09695 or BDW_RS09690.

Styrene degradation
- H2O + Acrylamide -> NH3 + Acrylate in the cytosol. AMID5 (EC 3.5.1.4), encoded by BDW_RS03225.

Nucleotide Metabolism
- AMP + Triphosphate <-> ADP + PPi in the cytosol. adenylate kinase (Inorganic triphosphate), encoded by BDW_RS10675.

superpathway of histidine, purine, and pyrimidine biosynthesis
- S-Dihydroorotate + Ubiquinone-8 -> Orotate + Ubiquinol-8 in the cytosol. (S)-dihydroorotate:quinone oxidoreductase (EC 1.3.3.1, 1.3.5.2), encoded by BDW_RS02480.

Transport, Outer Membrane Porin
- K+ [extracellular space] <-> K+ [cytosol]. Potassium uptake (EC 1.A.1.-.-), encoded by BDW_RS10260.

sedoheptulose bisphosphate bypass
- ATP + Sedoheptulose7-phosphate <-> ADP + H+ + Sedoheptulose 1,7-bisphosphate in the cytosol. ATP:Sedoheptulose 7-phosphate 1-phosphotransferase (EC 2.7.1.11), encoded by BDW_RS12310.

Fatty acid activation
- ATP + CoA + octadecenoate -> PPi + AMP + Octadecenoyl-CoA in the cytosol. fatty-acid--CoA ligase (octadecenoate), encoded by BDW_RS06585 and BDW_RS11380.

Fatty acid synthesis
- 15 NADPH + Acetyl-CoA + 22 H+ + 8 Malonyl-CoA -> 7 H2O + 15 NADP + 9 CoA + 8 CO2 + octadecenoate in the cytosol. b-ketoacyl synthetase (n-C18:1), no gene assigned.

Chloroalkane and chloroalkene degradation
- NADH + Formate + 2 H+ -> H2O + NAD + Formaldehyde in the cytosol. Formaldehyde:NAD+ oxidoreductase (EC 1.2.1.46), no gene assigned.

oxalate biosynthesis
- H2O + Oxaloacetate -> Acetate + H+ + Oxalate in the cytosol. Oxaloacetate acetylhydrolase (EC 3.7.1.1), no gene assigned.

Lipids
- 12 NADPH + Acetyl-CoA + 17 H+ + 6 Malonyl-CoA -> 5 H2O + 12 NADP + 7 CoA + 6 CO2 + Myristic acid in the cytosol. b-ketoacyl synthetase (n-C14:0), no gene assigned.

Valine, leucine and isoleucine biosynthesis
- Pyruvate + L-Valine -> L-Alanine + 3-Methyl-2-oxobutanoate in the cytosol. L-Valine:pyruvate aminotransferase (EC 2.6.1.66), no gene assigned.

L-lysine biosynthesis I
- Pyruvate + L-Aspartate4-semialdehyde -> 2 H2O + H+ + Dihydrodipicolinate in the cytosol. L-Aspartate-4-semialdehyde hydro-lyase (adding pyruvate and cyclizing) (EC 4.2.1.52), no gene assigned.

Threonine and Lysine Metabolism
- NADPH + NH3 + 2 H+ + tetrahydrodipicolinate -> NADP + meso-2,6-Diaminopimelate in the cytosol. diaminopimelate dehydrogenase, no gene assigned.

Caffeine metabolism
- H2O + NADP + Formaldehyde + XAN -> NADPH + O2 + H+ + 3-Methylxanthine in the cytosol. rxn07758 (EC 1.13.12.-), no gene assigned.
- H2O + NADP + Formaldehyde + 3-Methylxanthine -> NADPH + O2 + H+ + Theophylline in the cytosol. rxn07764 (EC 1.13.12.-), no gene assigned.

Toluene degradation
- H2O + NADP + p-Hydroxybenzaldehyde -> NADPH + 2 H+ + 4-Hydroxybenzoate in the cytosol. 4-Hydroxybenzaldehyde:NADP+ oxidoreductase (EC 1.2.1.7), no gene assigned.